Organism: Homo sapiens
Category: Metabolic

Summary:
A triglyceride (TG, triacylglycerol, TAG, or triacylglyceride) is an ester derived from glycerol and three fatty acids. Triglycerides are the main constituents of body fat in humans and other animals, as well as vegetable fat. They are also present in the blood to enable the bidirectional transference of adipose fat and blood glucose from the liver, and are a major component of human skin oils. (Wikipedia) De novo biosynthesis of triglycerides is also known as the phosphatidic acid pathway, and it is mainly associated with the liver and adipose tissue. All membrane-localized enzymes are coloured dark green in the image. First, dihydroxyacetone phosphate (or glycerone phosphate) from glycolysis is used by the cytosolic enzyme glycerol-3-phosphate dehydrogenase [NAD(+)] to synthesize sn-glycerol 3-phosphate. Second, the mitochondrial outer membrane enzyme glycerol-3-phosphate acyltransferase esterifies an acyl-group to the sn-1 position of sn-glycerol 3-phosphate to form 1-acyl-sn-glycerol 3-phosphate (lysophosphatidic acid or LPA). The next three steps are localized to the endoplasmic reticulum membrane. The enzyme 1-acyl-sn-glycerol-3-phosphate acyltransferase converts LPA into phosphatidic acid (1,2-diacyl-sn-glycerol 3-phosphate) by esterifying an acyl-group to the sn-2 position of the glycerol backbone. Next, magnesium-dependent phosphatidate phosphatase catalyzes the conversion of phosphatidic acid into diacylglycerol. Last, the enzyme diacylglycerol O-acyltransferase synthesizes triacylglycerol from diacylglycerol and a fatty acyl-CoA.

Steps:
1. NADH + Dihydroxyacetone phosphate + Hydrogen Ion => NAD + Glycerol 3-phosphate; catalyst: Glycerol-3-phosphate dehydrogenase [NAD(+)], cytoplasmic (GPD1)
2. Isononadecanoyl-CoA + Glycerol 3-phosphate => Coenzyme A + LPA(i-19:0/0:0); catalyst: Glycerol-3-phosphate acyltransferase 1, mitochondrial (GPAM)
3. LPA(i-19:0/0:0) + Isodocosanoyl-CoA => Coenzyme A + PA(i-19:0/i-22:0); catalyst: 1-acyl-sn-glycerol-3-phosphate acyltransferase alpha (AGPAT1)
4. Water + PA(i-19:0/i-22:0) => DG(i-19:0/i-22:0/0:0) + Phosphate; catalyst: Phosphatidate phosphatase LPIN1 (LPIN1)
5. DG(i-19:0/i-22:0/0:0) + Decanoyl-CoA => Coenzyme A + TG(i-19:0/i-22:0/10:0); catalyst: Diacylglycerol O-acyltransferase 1 (DGAT1)

Linked pathways:
Glycolysis via Dihydroxyacetone phosphate

Proteins:
Glycerol-3-phosphate acyltransferase 1, mitochondrial (GPAM, Q9HCL2); Glycerol-3-phosphate dehydrogenase [NAD(+)], cytoplasmic (GPD1, P21695); 1-acyl-sn-glycerol-3-phosphate acyltransferase alpha (AGPAT1, Q99943); Diacylglycerol O-acyltransferase 1 (DGAT1, O75907); Phosphatidate phosphatase LPIN1 (LPIN1, Q14693)

Metabolites:
Coenzyme A; DG(i-19:0/i-22:0/0:0); Decanoyl-CoA; Dihydroxyacetone phosphate; Glycerol 3-phosphate; Hydrogen Ion; Isodocosanoyl-CoA; Isononadecanoyl-CoA; LPA(i-19:0/0:0); NAD; NADH; PA(i-19:0/i-22:0); Phosphate; TG(i-19:0/i-22:0/10:0); Water

References:
PMID 18238778, PMID 21873652, PMID 16214399, PMID 8944226, PMID 24549054, PMID 7772607, PMID 14702039, PMID 17974005

Pathway: De Novo Triacylglycerol Biosynthesis TG(i-19:0/i-22:0/10:0) (SMP0039778, PW040682)